model_acido_gf2 (baliga-lab/3H11_R12_SynCom): Glycine, serine and threonine metabolism
Organism: an organism or community that the file does not name
24 reactions and 37 genes.
The model file names no subsystems; reactions are grouped by the subsystem or pathway that their identifiers have in BiGG, VMH, KEGG or MetaCyc, so a group may be only a fragment of its pathway.

1. ATP:L-aspartate 4-phosphotransferase (rxn00337_c0), EC 2.7.2.4
   ATP + L-Aspartate ⇌ ADP + 4-Phospho-L-aspartate  (cytosol)
   Genes: GW101-3H11_contig_1_2641 or GW101-3H11_contig_1_3402

2. L-Aspartate-4-semialdehyde:NADP+ oxidoreductase (phosphorylating) (rxn01643_c0), EC 1.2.1.11
   NADPH + H+ + 4-Phospho-L-aspartate → NADP + Phosphate + L-Aspartate4-semialdehyde  (cytosol)
   Genes: GW101-3H11_contig_1_3691

3. L-Homoserine:NAD+ oxidoreductase (rxn01301_c0), EC 1.1.1.3
   NAD + L-Homoserine ⇌ NADH + H+ + L-Aspartate4-semialdehyde  (cytosol)
   Genes: GW101-3H11_contig_1_3671 or GW101-3H11_contig_1_25

4. L-Homoserine:NADP+ oxidoreductase (rxn01302_c0), EC 1.1.1.3
   NADP + L-Homoserine ⇌ NADPH + H+ + L-Aspartate4-semialdehyde  (cytosol)
   Genes: GW101-3H11_contig_1_3671 or GW101-3H11_contig_1_25

5. Aminoacetone:oxygen oxidoreductase(deaminating)(flavin-containing) (rxn01833_c0), EC 1.4.3.21, 1.4.3.4
   H2O + O2 + Aminoacetone → NH3 + H2O2 + 2-Oxopropanal  (cytosol)
   Genes: GW101-3H11_contig_1_4787

6. D-Glycerate:NADP+ 2-oxidoreductase (rxn01013_c0), EC 1.1.1.79, 1.1.1.81
   NADP + Glycerate ⇌ NADPH + H+ + Hydroxypyruvate  (cytosol)
   Genes: GW101-3H11_contig_1_2200

7. D-Glycerate:NAD+ 2-oxidoreductase (rxn01011_c0), EC 1.1.1.26, 1.1.1.29, 1.1.1.81
   NAD + Glycerate ⇌ NADH + H+ + Hydroxypyruvate  (cytosol)
   Genes: GW101-3H11_contig_1_2200

8. ATP:L-homoserine O-phosphotransferase (rxn01300_c0), EC 2.7.1.39
   ATP + L-Homoserine → ADP + H+ + O-Phospho-L-homoserine  (cytosol)
   Genes: GW101-3H11_contig_1_3814

9. O-phospho-L-homoserine phosphate-lyase (adding water;L-threonine-forming) (rxn01069_c0), EC 4.2.3.1, 4.2.99.2
   H2O + O-Phospho-L-homoserine → Phosphate + L-Threonine  (cytosol)
   Genes: GW101-3H11_contig_1_3669

10. L-threonine ammonia-lyase (2-oxobutanoate-forming) (rxn00737_c0), EC 4.3.1.19
   L-Threonine → NH3 + 2-Oxobutyrate  (cytosol)
   Genes: GW101-3H11_contig_1_214 or GW101-3H11_contig_1_958

11. L-threonine acetaldehyde-lyase (glycine-forming) (rxn00541_c0), EC 4.1.2.5
   L-Threonine ⇌ Glycine + Acetaldehyde  (cytosol)
   Genes: GW101-3H11_contig_1_503

12. 5,10-Methylenetetrahydrofolate:glycine hydroxymethyltransferase (rxn00692_c0), EC 2.1.2.1
   H2O + Glycine + 5-10-Methylenetetrahydrofolate ⇌ L-Serine + Tetrahydrofolate  (cytosol)
   Genes: GW101-3H11_contig_1_1868

13. L-serine ammonia-lyase (rxn00165_c0), EC 4.2.1.13, 4.3.1.17, 4.3.1.19
   L-Serine → NH3 + Pyruvate  (cytosol)
   Genes: GW101-3H11_contig_1_214 or GW101-3H11_contig_1_958 or (GW101-3H11_contig_1_3326 and GW101-3H11_contig_1_3326) or GW101-3H11_contig_1_4396 or GW101-3H11_contig_1_3931

14. L-serine hydro-lyase [adding 1-C-(indol-3-yl)glycerol 3-phosphate; L-tryptophan and glyceraldehyde-3-phosphate-forming] (rxn01964_c0), EC 4.2.1.20
   L-Serine + Indoleglycerol phosphate → H2O + L-Tryptophan + Glyceraldehyde3-phosphate  (cytosol)
   Genes: GW101-3H11_contig_1_3695 and GW101-3H11_contig_1_3696

15. S-aminomethyldihydrolipoylprotein:(6S)-tetrahydrofolate aminomethyltransferase (ammonia-forming) (rxn06600_c0), EC 2.1.2.10
   Tetrahydrofolate + S-Aminomethyldihydrolipoylprotein → NH3 + 5-10-Methylenetetrahydrofolate + Dihydrolipolprotein  (cytosol)
   Genes: GW101-3H11_contig_1_2837 and GW101-3H11_contig_1_2836

16. glycine:oxygen oxidoreductase (deaminating) (rxn00269_c0), EC 1.4.3.19, 1.4.3.2, 1.4.3.3
   H2O + O2 + Glycine → NH3 + H2O2 + Glyoxalate  (cytosol)
   Genes: GW101-3H11_contig_1_2975 or GW101-3H11_contig_1_2722

17. glycine:lipoylprotein oxidoreductase (decarboxylating and acceptor-aminomethylating) (rxn06377_c0), EC 1.4.4.2
   Glycine + H+ + Lipoylprotein → CO2 + S-Aminomethyldihydrolipoylprotein  (cytosol)
   Genes: GW101-3H11_contig_1_3719 or GW101-3H11_contig_1_3720 or GW101-3H11_contig_1_2838

18. L-Allothreonine acetaldehyde-lyase (rxn04142_c0), EC 4.1.2.48, 4.1.2.49, 4.1.2.5
   L-Allothreonine ⇌ Glycine + Acetaldehyde  (cytosol)
   Genes: GW101-3H11_contig_1_503

19. Succinyl-CoA:glycine C-succinyl-transferase(decarboxylating) (rxn00599_c0), EC 2.3.1.37
   Glycine + H+ + Succinyl-CoA → CoA + CO2 + 5-Aminolevulinate  (cytosol)

20. O-phospho-L-serine phosphohydrolase (rxn00420_c0), EC 3.1.3.3
   H2O + phosphoserine → Phosphate + L-Serine  (cytosol)
   Genes: GW101-3H11_contig_1_3219 or GW101-3H11_contig_1_1447

21. 3-Phospho-D-glycerate:NAD+ 2-oxidoreductase (rxn01101_c0), EC 1.1.1.95
   NAD + 3-Phosphoglycerate ⇌ NADH + H+ + 3-Phosphonooxypyruvate  (cytosol)
   Genes: GW101-3H11_contig_1_870 or GW101-3H11_contig_1_2406 or GW101-3H11_contig_1_4290 or GW101-3H11_contig_1_2815 or GW101-3H11_contig_1_1130 or GW101-3H11_contig_1_2459

22. 3-Phosphoserine:2-oxoglutarate aminotransferase (rxn02914_c0), EC 2.6.1.52
   2-Oxoglutarate + phosphoserine ⇌ L-Glutamate + 3-Phosphonooxypyruvate  (cytosol)
   Genes: GW101-3H11_contig_1_2226

23. D-serine ammonia-lyase (rxn00166_c0), EC 4.3.1.18
   D-Serine → NH3 + Pyruvate  (cytosol)
   Genes: GW101-3H11_contig_1_2684 and GW101-3H11_contig_1_4612

24. choline dehydrogenase (rxn10770_c0), EC 1.1.1.1
   NAD + Choline ⇌ NADH + H+ + Betaine aldehyde  (cytosol)
   Genes: GW101-3H11_contig_1_2302